Purine metabolism in Clostridiales bacterium UBA4224 (metagenomic species pangenome msp_0450)
Subsystem of Gut microbiome atlas model msp_0450, a genome-scale metabolic model of Clostridiales bacterium UBA4224 (metagenomic species pangenome msp_0450). It holds 69 reactions.
The model file names no subsystems; reactions are grouped by the subsystem or pathway that their identifiers have in BiGG, VMH, KEGG or MetaCyc, so a group may be only a fragment of its pathway.

reaction | equation | compartment | EC | gene rule | PMID
ATP phosphohydrolase (protein-secreting) | H2O + ATP -> ADP + Phosphate + H+ | cytosol | 3.6.1.3, 3.6.1.5, 3.6.1.8, 3.6.1.15, 3.6.3.1, 3.6.3.2, 3.6.3.3, 3.6.3.4, 3.6.3.5, 3.6.3.6, 3.6.3.7, 3.6.3.8, 3.6.3.9, 3.6.3.10, 3.6.3.11, 3.6.3.12, 3.6.3.14, 3.6.3.15, 3.6.3.16, 3.6.3.17, 3.6.3.18, 3.6.3.19, 3.6.3.20, 3.6.3.21, 3.6.3.22, 3.6.3.23, 3.6.3.24, 3.6.3.25, 3.6.3.26, 3.6.3.27, 3.6.3.28, 3.6.3.29, 3.6.3.30, 3.6.3.31, 3.6.3.32, 3.6.3.33, 3.6.3.34, 3.6.3.35, 3.6.3.36, 3.6.3.37, 3.6.3.38, 3.6.3.39, 3.6.3.40, 3.6.3.41, 3.6.3.42, 3.6.3.43, 3.6.3.44, 3.6.3.46, 3.6.3.47, 3.6.3.48, 3.6.3.49, 3.6.3.50, 3.6.3.51, 3.6.3.52, 3.6.3.53, 3.6.4.1, 3.6.4.2, 3.6.4.3, 3.6.4.4, 3.6.4.5, 3.6.4.6, 3.6.4.7, 3.6.4.8, 3.6.4.9, 3.6.4.10, 3.6.4.11, 3.6.1.- | - | -
ATP pyrophosphate-lyase (cyclizing) | ATP -> PPi + cAMP | cytosol | 4.6.1.1 | - | -
ATP:AMP phosphotransferase | ATP + AMP <-> 2 ADP | cytosol | 2.7.4.3 | - | -
AMP phosphoribohydrolase | H2O + AMP <-> ribose-5-phosphate + Adenine | cytosol | 3.2.2.4 | - | -
AMP:pyrophosphate phosphoribosyltransferase | PRPP + Adenine -> PPi + AMP | cytosol | 2.4.2.7, 2.4.2.8 | - | -
Adenine aminohydrolase | H2O + H+ + Adenine -> NH3 + HYXN | cytosol | 3.5.4.2 | - | -
IMP:pyrophosphate phosphoribosyltransferase | PRPP + HYXN -> PPi + IMP | cytosol | 2.4.2.8 | - | -
Inosine 5'-monophosphate phosphohydrolase | H2O + IMP -> Phosphate + H+ + Inosine | cytosol | 3.1.3.5, 3.1.3.5 | - | -
inosine:orthophosphate ribosyltransferase | Phosphate + H+ + Inosine <-> HYXN + Ribose 1-phosphate | cytosol | 2.4.2.1, 2.4.2.15 | - | -
Xanthine:NAD+ oxidoreductase | H2O + NAD + HYXN <-> NADH + H+ + XAN | cytosol | 1.17.1.4, 1.1.1.204 | - | -
xanthine:NAD+ oxidoreductase | H2O + NAD + XAN -> NADH + H+ + Urate | cytosol | 1.17.1.4, 1.1.1.204 | - | -
XMP:pyrophosphate phosphoribosyltransferase | PRPP + XAN -> PPi + XMP | cytosol | 2.4.2.22, 2.4.2.8 | - | -
IMP:NAD+ oxidoreductase | H2O + NAD + IMP <-> NADH + H+ + XMP | cytosol | 1.1.1.205 | - | -
Xanthosine-5'-phosphate:ammonia ligase (AMP-forming) | ATP + NH3 + XMP <-> PPi + AMP + H+ + GMP | cytosol | 6.3.4.1, 6.3.5.2 | - | -
ATP:(d)GMP phosphotransferase | ATP + GMP <-> ADP + GDP | cytosol | 2.7.4.8 | - | -
Guanosine 5'-monophosphate phosphohydrolase | H2O + GMP -> Phosphate + H+ + Guanosine | cytosol | 3.1.3.5, 3.1.3.5 | - | -
guanosine:orthophosphate ribosyltransferase | Phosphate + H+ + Guanosine <-> Guanine + Ribose 1-phosphate | cytosol | 2.4.2.1, 2.4.2.15 | - | -
GMP:pyrophosphate phosphoribosyltransferase | PRPP + Guanine -> PPi + GMP | cytosol | 2.4.2.7, 2.4.2.8, 2.4.2.22 | - | -
Guanine aminohydrolase | H2O + H+ + Guanine -> NH3 + XAN | cytosol | 3.5.4.3 | - | -
Xanthosine:orthophosphate ribosyltransferase | Phosphate + H+ + Xanthosine <-> XAN + Ribose 1-phosphate | cytosol | 2.4.2.1 | - | -
Adenosine:orthophosphate ribosyltransferase | Phosphate + H+ + Adenosine <-> Adenine + Ribose 1-phosphate | cytosol | 2.4.2.1 | - | -
Deoxyadenosine:orthophosphate ribosyltransferase | Phosphate + H+ + Deoxyadenosine <-> Adenine + deoxyribose-1-phosphate | cytosol | 2.4.2.1, 2.4.2.4 | - | -
Deoxyguanosine:orthophosphate ribosyltransferase | Phosphate + H+ + Deoxyguanosine <-> Guanine + deoxyribose-1-phosphate | cytosol | 2.4.2.1, 2.4.2.4 | - | -
Deoxyinosine:orthophosphate ribosyltransferase | Phosphate + H+ + Deoxyinosine <-> HYXN + deoxyribose-1-phosphate | cytosol | 2.4.2.1, 2.4.2.4 | - | -
Xanthosine-5'-phosphate:L-glutamine amido-ligase (AMP-forming) | H2O + ATP + L-Glutamine + XMP -> PPi + AMP + L-Glutamate + H+ + GMP | cytosol | 6.3.5.2 | - | -
Xanthosine 5'-phosphate phosphohydrolase | H2O + XMP -> Phosphate + H+ + Xanthosine | cytosol | 3.1.3.5, 3.1.3.5 | - | -
IMP 1,2-hydrolase (decyclizing) | H2O + IMP <-> FAICAR | cytosol | 3.5.4.10 | - | -
IMP:L-aspartate ligase (GDP-forming) | GTP + L-Aspartate + IMP <-> Phosphate + GDP + 2 H+ + Adenylosuccinate | cytosol | 6.3.4.4 | - | -
N6-(1,2-Dicarboxyethyl)AMP AMP-lyase | Adenylosuccinate <-> AMP + Fumarate | cytosol | 4.3.2.2 | - | -
1-(5'-Phosphoribosyl)-5-amino-4-(N-succinocarboxamide)-imidazole | SAICAR <-> Fumarate + AICAR | cytosol | 4.3.2.2 | - | -
10-Formyltetrahydrofolate:5'-phosphoribosyl-5-amino-4- | 10-Formyltetrahydrofolate + AICAR -> Tetrahydrofolate + FAICAR | cytosol | 2.1.2.3 | - | -
Adenosine 5'-monophosphate phosphohydrolase | H2O + AMP -> Phosphate + H+ + Adenosine | cytosol | 3.1.3.5, 3.1.3.5 | - | -
Adenosine aminohydrolase | H2O + H+ + Adenosine -> NH3 + Inosine | cytosol | 3.5.4.4 | - | -
Guanosine 5'-triphosphate pyrophosphohydrolase | H2O + GTP -> PPi + GMP | cytosol | 3.6.1.8, 3.6.1.19 | - | -
ATP:GTP 3'-pyrophosphotransferase | ATP + GTP -> AMP + Guanosine 5'-triphosphate,3'-diphosphate | cytosol | 2.7.6.5 | - | -
GTP:pyruvate O2-phosphotransferase | GDP + Phosphoenolpyruvate -> Pyruvate + GTP | cytosol | 2.7.1.40 | - | -
GTP pyrophosphate-lyase (cyclizing) | GTP -> PPi + cGMP | cytosol | 4.6.1.1, 4.6.1.2 | - | -
Inosine 5'-triphosphate pyrophosphohydrolase | H2O + ITP -> PPi + IMP | cytosol | 3.6.1.8, 3.6.1.19 | - | -
(-)-Ureidoglycolate urea-lyase | Ureidoglycolate -> Glyoxalate + Urea | cytosol | 4.3.2.3 | - | -
ADPribose ribophosphohydrolase | H2O + ADPribose -> AMP + ribose-5-phosphate | cytosol | 3.6.1.13 | - | -
5-Phosphoribosylamine:pyrophosphate phosphoribosyltransferase | H2O + L-Glutamine + PRPP -> PPi + L-Glutamate + 5-Phosphoribosylamine | cytosol | 2.4.2.14 | - | -
5-Phospho-D-ribosylamine:glycine ligase (ADP-forming) | ATP + Glycine + 5-Phosphoribosylamine -> ADP + Phosphate + H+ + GAR | cytosol | 6.3.4.13 | - | -
10-Formyltetrahydrofolate:5'-phosphoribosylglycinamide | 10-Formyltetrahydrofolate + GAR -> H+ + Tetrahydrofolate + N-Formyl-GAR | cytosol | 2.1.2.2 | - | -
5'-Phosphoribosylformylglycinamide:L-glutamine amido-ligase | H2O + ATP + L-Glutamine + N-Formyl-GAR -> ADP + Phosphate + L-Glutamate + H+ + 5'-Phosphoribosylformylglycinamidine | cytosol | 6.3.5.3 | - | -
2-(Formamido)-N1-(5-phosphoribosyl)acetamidine cyclo-ligase | ATP + 5'-Phosphoribosylformylglycinamidine <-> ADP + Phosphate + H+ + AIR | cytosol | 6.3.3.1 | - | -
P1,P4-Bis(5'-nucleosyl)-tetraphosphate nucleotidohydrolase | H2O + GppppG -> GTP + GMP | cytosol | 3.6.1.17 | - | -
Deoxyadenosine aminohydrolase | H2O + H+ + Deoxyadenosine -> NH3 + Deoxyinosine | cytosol | 3.5.4.4 | - | -
P1,P4-Bis(5'-nucleosyl)-tetraphosphate nucleotidohydrolase | H2O + XppppX -> XMP + XTP | cytosol | 3.6.1.17 | - | -
XTP pyrophosphohydrolase | H2O + XTP -> PPi + XMP | cytosol | 3.6.1.19 | - | -
2'-Deoxyinosine-5'-triphosphate pyrophosphohydrolase | H2O + dITP -> PPi + dIMP | cytosol | 3.6.1.19 | - | -
2',3'-Cyclic AMP 3'-nucleotidohydrolase | H2O + 2',3'-Cyclic AMP -> 3'-AMP | cytosol | 3.1.4.16 | - | -
3'-Adenosine monophosphate phosphohydrolase | H2O + 3'-AMP -> Phosphate + H+ + Adenosine | cytosol | 3.1.3.6 | - | -
1-(5'-Phosphoribosyl)-5-amino-4-imidazolecarboxamide:pyrophosphate | PRPP + 5-Amino-4-imidazolecarboxyamide -> PPi + AICAR | cytosol | 2.4.2.7 | - | -
1-(5-Phosphoribosyl)-5-amino-4-carboxyimidazole:L-aspartate ligase | ATP + L-Aspartate + 5'-Phosphoribosyl-4-carboxy-5-aminoimidazole -> ADP + Phosphate + 2 H+ + SAICAR | cytosol | 6.3.2.6 | - | -
2',3'-Cyclic GMP 3'-nucleotidohydrolase | H2O + 2',3'-Cyclic GMP -> Gp | cytosol | 3.1.4.16 | - | -
Guanosine 3'-phosphate phosphohydrolase | H2O + Gp -> Phosphate + H+ + Guanosine | cytosol | 3.1.3.6 | - | -
5-carboxyamino-1-(5-phospho-D-ribosyl)imidazole carboxymutase | 5'-Phosphoribosyl-4-carboxy-5-aminoimidazole -> H+ + 5-phosphoribosyl-5-carboxyaminoimidazole | cytosol | 5.4.99.18 | - | -
Ribonucleotide reductase: GDP | GDP + trdrd -> H2O + dGDP + trdox | cytosol | 1.17.4.1 | - | -
dATP:pyruvate O2-phosphotransferase | Phosphoenolpyruvate + dGDP -> Pyruvate + dGTP | cytosol | 2.7.1.40 | - | -
2'-Deoxyguanosine 5'-triphosphate pyrophosphohydrolase | H2O + dGTP -> PPi + dGMP | cytosol | 3.6.1.19 | - | -
2'-Deoxyguanosine 5'-monophosphate phosphohydrolase | H2O + dGMP -> Phosphate + H+ + Deoxyguanosine | cytosol | 3.1.3.5, 3.1.3.5 | - | -
dGTP triphosphohydrolase | H+ + Deoxyguanosine + Triphosphate -> H2O + dGTP | cytosol | 3.1.5.1 | - | -
ATP:(d)GMP phosphotransferase | ATP + dGMP <-> ADP + dGDP | cytosol | 2.7.4.12, 2.7.4.8 | - | -
Ribonucleotide reductase: GTP | GTP + trdrd -> H2O + dGTP + trdox | cytosol | 1.17.4.2 | - | -
ADP:ATP adenylyltransferase | Phosphate + H+ + AppppA -> ATP + ADP | cytosol | 2.7.7.53 | - | -
P1,P4-Bis(5'-adenosyl) tetraphosphate nucleotidohydrolase | H2O + AppppA -> ATP + AMP | cytosol | 3.6.1.17 | - | -
ATP:adenylylsulfate 3'-phosphotransferase | ATP + APS -> ADP + 3-phosphoadenylylsulfate | cytosol | 2.7.1.25 | - | -
ATP:sulfate adenylyltransferase | ATP + Sulfate + H+ -> PPi + APS | cytosol | 2.7.7.4 | - | -
APS:ATP adenylyltransferase | ATP + APS -> Sulfate + H+ + AppppA | cytosol | 2.7.7.53 | - | -